# Glycerolipid metabolism - Wolbachia endosymbiont of Drosophila innubila
KEGG pathway weh00561
Organism: Wolbachia endosymbiont of Drosophila innubila (Prokaryotes > Bacteria > Alphaproteobacteria > Wolbachia)
Genes are placed on KEGG's reference pathway by orthology. The organism may not use every step.
Class: Metabolism > Lipid metabolism

## Reactions
  1-Acyl-sn-glycerol 3-phosphate => Phosphatidate. Phosphatidate + CoA <=> 1-Acyl-sn-glycerol 3-phosphate + Acyl-CoA (R02241, EC 2.3.1.51). Catalysed by 1-acyl-sn-glycerol-3-phosphate acyltransferase: J4T77_05850.
  Acyl phosphate + sn-Glycerol 3-phosphate => 1-Acyl-sn-glycerol 3-phosphate. Acyl phosphate + sn-Glycerol 3-phosphate <=> 1-Acyl-sn-glycerol 3-phosphate + Orthophosphate (R12241, EC 2.3.1.275). Catalysed by acyl phosphate:glycerol-3-phosphate acyltransferase: plsY (J4T77_04540).
  1,2-Diacyl-sn-glycerol => Phosphatidate. ATP + 1,2-Diacyl-sn-glycerol <=> ADP + Phosphatidate (R02240, EC 2.7.1.107). Catalysed by diacylglycerol kinase (ATP): J4T77_05930.
  Acyl-[acyl-carrier protein] => Acyl phosphate. Acyl-[acyl-carrier protein] + Orthophosphate <=> Acyl phosphate + Acyl-carrier protein (R12240, EC 2.3.1.274). Catalysed by phosphate acyltransferase: plsX (J4T77_05555).
